Tyrosine metabolism in Bifidobacteriaceae bacterium NR043
Subsystem of 2676753.3 (emmamglass/bacterialvaginosis_interactions), a genome-scale metabolic model of Bifidobacteriaceae bacterium NR043. It holds 5 reactions and 4 genes.
The model file names no subsystems; reactions are grouped by the subsystem or pathway that their identifiers have in BiGG, VMH, KEGG or MetaCyc, so a group may be only a fragment of its pathway.
Gene identifiers with a prefix, such as mtv:RVBD_0781, appear to be sequence matches in KEGG and can belong to other species.

reaction | equation | compartment | EC | gene rule | PMID
3,4-Dihydroxy-L-Phenylalanine:Oxygen 4,5-Oxidoreductase (Recyclizing) | O2 + L-Dopa => 4-(L-Alanin-3-yl)-2-hydroxy-cis,cis-muconate 6-semialdehyde + H+ | cytosol | 1.13.11.-, 1.13.11.29 | mtv:RVBD_0781 | -
3,4-Dihydroxyphenylglycolaldehyde Reductase | 3,4-Dihydroxymandelaldehyde + NADH + H+ <=> 3,4-Dihydroxyphenylethyleneglycol + NAD | cytosol | 1.1.1.1 | gva:HMPREF0424_0254 | -
3-(4-Hydroxyphenyl)pyruvate keto-enol-isomerase | p-hydroxyphenylpyruvate => 4-Hydroxy-enol-phenylpyruvate | cytosol | 5.3.2.1 | tee:Tel_09965 | -
5-Oxopent-3-ene-1,2,5-tricarboxylate carboxy-lyase | 5-Carboxy-2-oxohept-3-enedioate + H+ => 2-Hydroxyhepta-2,4-dienedioate + CO2 | cytosol | 4.1.1.68 | aad:TC41_0457 | -
rxn02885 | 2-Oxohept-3-enedioate <=> 2-Hydroxyhepta-2,4-dienedioate | cytosol | 5.3.2.M1, 5.3.3.- | aad:TC41_0457 | -